One subsystem of AGORA2 Ralstonia pickettii 12J, a genome-scale metabolic model of Ralstonia pickettii 12J, version 2.01: 9 reactions and 15 genes.

reaction | equation | compartment | EC | gene rule | PMID
acetyl-CoA C-acyltransferase (butanoyl-CoA) (r) | Acetyl-CoA + Butanoyl-CoA <-> 3-Oxohexanoyl-CoA + CoA | cytosol | 2.3.1.16 | (RPIC_RS09395 or RPIC_RS24340 or RPIC_RS01715 or RPIC_RS09370 or RPIC_RS12950 or RPIC_RS07155 or RPIC_RS00605 or RPIC_RS02035) or (RPIC_RS02035 or RPIC_RS01715 or RPIC_RS12950 or RPIC_RS09395 or RPIC_RS24340 or RPIC_RS12115 or RPIC_RS09370) | -
acetyl-CoA C-acyltransferase (hexanoyl-CoA) (r) | Acetyl-CoA + Hexanoyl-CoA (n-C6:0CoA) <-> 3-Oxooctanoyl-CoA + CoA | cytosol | 2.3.1.16 | RPIC_RS01715 or RPIC_RS24340 or RPIC_RS09395 or RPIC_RS02035 or RPIC_RS00605 or RPIC_RS07155 or RPIC_RS12950 or RPIC_RS09370 | -
acetyl-CoA C-acyltransferase (octanoyl-CoA) (r) | Acetyl-CoA + Octanoyl-CoA (n-C8:0CoA) <-> 3-Oxodecanoyl-CoA + CoA | cytosol | 2.3.1.16 | RPIC_RS09370 or RPIC_RS07155 or RPIC_RS00605 or RPIC_RS12950 or RPIC_RS02035 or RPIC_RS24340 or RPIC_RS09395 or RPIC_RS01715 | -
acetyl-CoA C-acyltransferase (decanoyl-CoA) (r) | Acetyl-CoA + Decanoyl-CoA (n-C10:0CoA) <-> 3-Oxododecanoyl-CoA + CoA | cytosol | 2.3.1.16 | RPIC_RS01715 or RPIC_RS24340 or RPIC_RS09395 or RPIC_RS02035 or RPIC_RS12950 or RPIC_RS07155 or RPIC_RS00605 or RPIC_RS09370 | -
acetyl-CoA C-acyltransferase (dodecanoyl-CoA) (r) | Acetyl-CoA + Dodecanoyl-CoA (n-C12:0CoA) <-> 3-Oxotetradecanoyl-CoA + CoA | cytosol | 2.3.1.16 | RPIC_RS09370 or RPIC_RS12950 or RPIC_RS07155 or RPIC_RS00605 or RPIC_RS02035 or RPIC_RS09395 or RPIC_RS24340 or RPIC_RS01715 | -
acetyl-CoA C-acyltransferase (tetradecanoyl-CoA) (r) | Acetyl-CoA + Tetradecanoyl-CoA (n-C14:0CoA) <-> 3-oxopalmitoyl-CoA(4-) + CoA | cytosol | 2.3.1.16 | RPIC_RS02035 or RPIC_RS09370 or RPIC_RS00605 or RPIC_RS07155 or RPIC_RS12950 or RPIC_RS09395 or RPIC_RS24340 or RPIC_RS01715 | -
Acetyl Coenzyme A Carboxylase | Acetyl-CoA + ATP + Bicarbonate -> ADP + H+ + Malonyl-CoA + phosphate | cytosol | 6.4.1.2 | RPIC_RS11890 | -
Malonyl Coenzyme A-Acp Transacylase | acyl carrier protein + Malonyl-CoA <-> CoA + Malonyl-[acyl-carrier protein] | cytosol | 2.3.1.85 | RPIC_RS24435 or RPIC_RS04505 | -
Acetyl Coenzyme A Acp Transacylase | acyl carrier protein + Acetyl-CoA <-> Acetyl-ACP + CoA | cytosol | 2.3.1.38 | RPIC_RS04520 and (RPIC_RS04500 or RPIC_RS23270) | -

Subsystem: Fatty acid oxidation